Organism: Saccharomyces cerevisiae S288C
Source: YMDB

Reactions of these enzymes among the pathway's metabolites
1. PA(12:0/14:1(9Z)) + Hydrogen Ion + Cytidine triphosphate => Pyrophosphate + CDP-DG(12:0/14:1(9Z)); enzyme: Phosphatidate cytidylyltransferase (CDS1), Phosphatidate cytidylyltransferase, mitochondrial (TAM41)
2. CDP-DG(12:0/14:1(9Z)) + Glycerol 3-phosphate => PGP(16:0/16:0) + Hydrogen Ion + Cytidine monophosphate; enzyme: CDP-diacylglycerol--glycerol-3-phosphate 3-phosphatidyltransferase (PGS1)
3. PGP(16:0/16:0) + water => phosphate + PG(16:0/16:0); enzyme: Phosphatidylglycerophosphatase GEP4, mitochondrial (GEP4)
4. PG(16:0/16:0) + CDP-DG(16:0/30:0) => Cytidine monophosphate + Hydrogen Ion + CL(12:0/14:1(9Z)/16:0/30:0); enzyme: Cardiolipin synthase (CRD1)
5. CL(12:0/14:1(9Z)/16:0/30:0) => 1-MLCL(0:0/12:0/14:1(9Z)/16:0); enzyme: Cld1p (N1P9W4)
6. 2-MLCL(12:0/14:1(9Z)/16:0/0:0) => CL(12:0/14:1(9Z)/16:0/30:0); enzyme: Taz1p (N1NWI7)

Proteins
Probable 1-acyl-sn-glycerol-3-phosphate acyltransferase (SLC1, YDL052C, P33333); Glycerol-3-phosphate O-acyltransferase 1 (GPT1, YBL011W, P32784); Glycerol-3-phosphate O-acyltransferase 2 (GPT2, YKR067W, P36148); Lysophospholipid acyltransferase (ALE1, YOR175C, Q08548); CDP-diacylglycerol--glycerol-3-phosphate 3-phosphatidyltransferase (PGS1, YCL004W, P25578); Phosphatidate cytidylyltransferase (CDS1, YBR029C, P38221); Cardiolipin synthase (CRD1, YDL142C, Q07560); Lipase 5 (TGL5, YOR081C, Q12043); Lipase 4 (TGL4, YKR089C, P36165); Phosphatidylglycerophosphatase GEP4, mitochondrial (GEP4, YHR100C, P38812); Taz1p (N1NWI7); Cld1p (N1P9W4); Mitochondrial distribution and morphology protein 35 (MDM35, YKL053C-A, O60200); Mitochondrial distribution and morphology protein 10 (MDM10, YAL010C, P18409); Maintenance of mitochondrial morphology protein 1 (MMM1, YLL006W, P41800); Mitochondrial distribution and morphology protein 34 (MDM34, YGL219C, P53083); Phosphatidate cytidylyltransferase, mitochondrial (TAM41, YGR046W, P53230); Protein UPS1, mitochondrial (UPS1, YLR193C, Q05776); Lysophosphatidic acid:oleoyl-CoA acyltransferase 1 (LOA1, YPR139C, Q06508); Mitochondrial distribution and morphology protein 12 (MDM12, YOL009C, Q92328)

Metabolites
Coenzyme A; Glycerol 3-phosphate; Pyrophosphate; LPA(16:0/0:0); Cytidine triphosphate; Palmityl-CoA; Dihydroxyacetone phosphate; Cytidine monophosphate; NADPH; NADP; hexadec-2-enoyl-CoA; palmitoyl-CoA; hydron; water; phosphate; PA(16:0/16:1(9Z)); CL(12:0/14:1(9Z)/16:0/30:0); 1-MLCL(0:0/12:0/14:1(9Z)/16:0); 2-MLCL(12:0/14:1(9Z)/16:0/0:0); CDP-DG(12:0/14:1(9Z)); CDP-DG(16:0/30:0); PA(12:0/14:1(9Z)); PGP(16:0/16:0); PG(16:0/16:0); Glycerone phosphate

Pathway: Cardiolipin Biosynthesis CL(12:0/14:1(9Z)/16:0/30:0) (PW006657)